One subsystem of AAA027L06 (joshamilton/Hamilton_acI_2017), a genome-scale metabolic model of an organism or community that the file does not name: 12 reactions and 8 genes.
The model file names no subsystems; reactions are grouped by the subsystem or pathway that their identifiers have in BiGG, VMH, KEGG or MetaCyc, so a group may be only a fragment of its pathway.

1. GTP 7,8-8,9-dihydrolase, EC 3.5.4.16
   GTP => Formamidopyrimidine nucleoside triphosphate  (cytosol)
   Genes: AAA027L06_CDS_151

2. Formamidopyrimidine nucleoside triphosphate 7,8-8,9-dihydrolase, EC 3.5.4.16
   Formamidopyrimidine nucleoside triphosphate <=> Formate + 2,5-Diaminopyrimidine nucleoside triphosphate  (cytosol)
   Genes: AAA027L06_CDS_151

3. GTP 7,8-8,9-dihydrolase, EC 3.5.4.16
   2,5-Diaminopyrimidine nucleoside triphosphate <=> 2,5-Diamino-6-(5'-triphosphoryl-3',4'-trihydroxy-2'-oxopentyl)- amino-4-oxopyrimidine  (cytosol)
   Genes: AAA027L06_CDS_151

4. 2-Amino-4-hydroxy-6-(erythro-1,2,3-trihydroxypropyl), EC 3.5.4.16
   2,5-Diamino-6-(5'-triphosphoryl-3',4'-trihydroxy-2'-oxopentyl)- amino-4-oxopyrimidine => 7,8-Dihydroneopterin 3'-triphosphate  (cytosol)
   Genes: AAA027L06_CDS_151

5. Tetrahydrofolate:L-glutamate gamma-ligase (ADP-forming), EC 6.3.2.17
   L-Glutamate + Tetrahydrofolate => THF-L-glutamate  (cytosol)
   Genes: AAA027L06_CDS_1415 and AAA027L06_CDS_1415

6. 2-Amino-4-hydroxy-6-(D-erythro-1,2,3-trihydroxypropyl)-7,8-, EC 4.1.2.25
   Dihydroneopterin <=> Glycolaldehyde + 6-hydroxymethyl dihydropterin  (cytosol)
   Genes: AAA027L06_CDS_1352 or AAA027L06_CDS_1353

7. 2-Amino-4-hydroxy-6-hydroxymethyl-7,8-dihydropteridine:4-, EC 2.5.1.15
   ABEE + 6-hydroxymethyl dihydropterin <=> Dihydropteroate  (cytosol)
   Genes: AAA027L06_CDS_1351

8. 7,8-dihydropteroate:L-glutamate ligase (ADP-forming), EC 6.3.2.12, 6.3.2.17
   L-Glutamate + Dihydropteroate => Dihydrofolate  (cytosol)
   Genes: AAA027L06_CDS_1415 and AAA027L06_CDS_1415

9. ATP:2-amino-4-hydroxy-6-hydroxymethyl-7,8-dihydropteridine, EC 2.7.6.3
   6-hydroxymethyl dihydropterin <=> 2-Amino-4-hydroxy-6-hydroxymethyl-7-8-dihydropteridinediphosphate  (cytosol)
   Genes: AAA027L06_CDS_1353

10. 2-Amino-4-hydroxy-6-hydroxymethyl-7,8-dihydropteridine-, EC 2.5.1.15
   ABEE + 2-Amino-4-hydroxy-6-hydroxymethyl-7-8-dihydropteridinediphosphate => Dihydropteroate  (cytosol)
   Genes: AAA027L06_CDS_1351

11. chorismate:L-glutamine aminotransferase, EC 2.6.1.85
   Chorismate <=> ADC  (cytosol)
   Genes: AAA027L06_CDS_2401 or AAA027L06_CDS_1656 or AAA027L06_CDS_1656

12. 4-amino-4-deoxychorismate pyruvate-lyase, EC 4.1.3.38
   ADC => Pyruvate + ABEE  (cytosol)
   Genes: AAA027L06_CDS_2402

Subsystem: Folate biosynthesis